Organism: Rattus norvegicus
Category: Metabolic

Reactions and transport:
1. NADH + Dihydroxyacetone phosphate + Hydrogen Ion => NAD + Glycerol 3-phosphate; catalysed by Glycerol-3-phosphate dehydrogenase [NAD(+)], cytoplasmic (Gpd1l)
2. Decanoyl-CoA + Glycerol 3-phosphate => Coenzyme A + LPA(10:0/0:0); catalysed by Glycerol-3-phosphate acyltransferase 2, mitochondrial (Gpat2)
3. Transport: LPA(10:0/0:0) [Mitochondrial Outer Membrane] => LPA(10:0/0:0) [Endoplasmic Reticulum Membrane]
4. LPA(10:0/0:0) + Isotetradecanoyl-CoA => Coenzyme A + PA(10:0/i-14:0); catalysed by 1-acylglycerol-3-phosphate O-acyltransferase 1
5. Water + PA(10:0/i-14:0) => DG(10:0/i-14:0/0:0) + Phosphate; catalysed by Lipin 2
6. DG(10:0/i-14:0/0:0) + Isoheptadecanoyl-CoA => Coenzyme A + TG(10:0/i-14:0/i-17:0); catalysed by Diacylglycerol O-acyltransferase (Dgat1)

Linked pathways:
Glycolysis via Dihydroxyacetone phosphate

Proteins:
Glycerol-3-phosphate dehydrogenase [NAD(+)] (Gpd1l, D3ZAP9); Glycerol-3-phosphate acyltransferase 2, mitochondrial (Gpat2, D3ZI76); 1-acylglycerol-3-phosphate O-acyltransferase 1; Lipin 2; Diacylglycerol O-acyltransferase 1 (Dgat1, Q9ERM3)

Metabolites:
Coenzyme A; DG(10:0/i-14:0/0:0); Decanoyl-CoA; Dihydroxyacetone phosphate; Glycerol 3-phosphate; Hydrogen Ion; Isoheptadecanoyl-CoA; Isotetradecanoyl-CoA; LPA(10:0/0:0); NAD; NADH; PA(10:0/i-14:0); Phosphate; TG(10:0/i-14:0/i-17:0); Water

Summary:
A triglyceride (TG, triacylglycerol, TAG, or triacylglyceride) is an ester derived from glycerol and three fatty acids. Triglycerides are the main constituents of body fat in humans and other animals, as well as vegetable fat. They are also present in the blood to enable the bidirectional transference of adipose fat and blood glucose from the liver, and are a major component of human skin oils (Wikipedia). De novo biosynthesis of triglycerides is also known as the phosphatidic acid pathway, and it is mainly associated with the liver and adipose tissue. All membrane-localized enzymes are coloured dark green in the image. First, dihydroxyacetone phosphate (or glycerone phosphate) from glycolysis is used by the cytosolic enzyme glycerol-3-phosphate dehydrogenase [NAD(+)] to synthesize sn-glycerol 3-phosphate. Second, the mitochondrial outer membrane enzyme glycerol-3-phosphate acyltransferase esterifies an acyl-group to the sn-1 position of sn-glycerol 3-phosphate to form 1-acyl-sn-glycerol 3-phosphate (lysophosphatidic acid or LPA). The next three steps are localized to the endoplasmic reticulum membrane. The enzyme 1-acyl-sn-glycerol-3-phosphate acyltransferase converts LPA into phosphatidic acid (1,2-diacyl-sn-glycerol 3-phosphate) by esterifying an acyl-group to the sn-2 position of the glycerol backbone. Next, magnesium-dependent phosphatidate phosphatase catalyzes the conversion of phosphatidic acid into diacylglycerol. Last, the enzyme diacylglycerol O-acyltransferase synthesizes triacylglycerol from diacylglycerol and a fatty acyl-CoA.

Pathway: De Novo Triacylglycerol Biosynthesis TG(10:0/i-14:0/i-17:0) (SMP0105162, PW106203)